One subsystem of Magnetospirillum magneticum AMB-1 SEED model (ModelSEED/ProjectNotebooks), a genome-scale metabolic model of Paramagnetospirillum magneticum: 6 reactions and 18 genes.

- 2-Oxoglutarate + L-Isoleucine <-> L-Glutamate + 3MOP in the cytosol. L-Isoleucine:2-oxoglutarate aminotransferase (EC 2.6.1.42), encoded by peg.521.
- 2-methyl-3-hydroxy-butyryl-CoA <-> H2O + Tiglyl-CoA in the cytosol. (2S,3S)-3-Hydroxy-2-methylbutanoyl-CoA hydro-liase (EC 4.2.1.17), encoded by (peg.1172) or (peg.1874 and peg.1875) or (peg.1969) or (peg.2288 and peg.2290) or (peg.2672) or (peg.3713) or (peg.599) or (peg.797).
- FAD + 2-Methylbutyryl-CoA <-> FADH2 + Tiglyl-CoA in the cytosol. (S)-2-methylbutanoyl-CoA:acceptor 2,3-oxidoreductase (EC 1.3.99.3), encoded by (peg.2287) or (peg.3228).
- NAD + 2-methyl-3-hydroxy-butyryl-CoA <-> NADH + H+ + 2-Methylacetoacetyl-CoA in the cytosol. (2S,3S)-3-hydroxy-2-methylbutanoyl-CoA:NAD+ oxidoreductase (EC 1.1.1.35), encoded by (peg.2295) or (peg.2672).
- Acetyl-CoA + Propionyl-CoA <-> CoA + 2-Methylacetoacetyl-CoA in the cytosol. Propanoyl-CoA:acetyl-CoA C-acyltransferase (EC 2.3.1.16), encoded by peg.788.
- O2 + 2 2-Methylbutyryl-CoA -> 2 H2O + 2 Tiglyl-CoA in the cytosol. (S)-2-methylbutanoyl-CoA:oxygen 2,3-oxidoreductase (EC 1.3.99.2), encoded by (peg.2298) or (peg.3241) or (peg.635).

Subsystem: Isoleucine degradation